Lactobacillus plantarum strain RI-512 (Tjmoutinho/Lactobacillus): Retinol metabolism
Organism: Lactiplantibacillus plantarum
4 reactions and 6 genes.
The model file names no subsystems; reactions are grouped by the subsystem or pathway that their identifiers have in BiGG, VMH, KEGG or MetaCyc, so a group may be only a fragment of its pathway.

reaction | equation | compartment | EC | gene rule | PMID
Palmitoyl-CoA:retinol O-acyltransferase | Palmitoyl-CoA + Retinol ⇌ CoA + Retinol palmitate | cytosol | 2.3.1.76 | 1590_._375_._peg_._1337 | -
Acyl-CoA:retinol O-acyltransferase | Retinol + Acyl-CoA ⇌ CoA + H+ + Retinyl ester | cytosol | 2.3.1.76 | 1590_._375_._peg_._1337 | -
Retinol:NAD+ oxidoreductase | NAD + Retinol ⇌ NADH + H+ + Retinal | cytosol | 1.1.1.1, 1.1.1.105 | 1590_._375_._peg_._1770 or 1590_._375_._peg_._1956 or 1590_._375_._peg_._2135 or 1590_._375_._peg_._3028 or 1590_._375_._peg_._393 | -
Palmitoyl-CoA:retinol O-acyltransferase | Palmitoyl-CoA + 11-cis-Retinol ⇌ CoA + 11-cis-Retinyl palmitate | cytosol | 2.3.1.76 | 1590_._375_._peg_._1337 | -